Nitrogen metabolism in Bacillus cytotoxicus NVH 391 98
Subsystem of EMBL GEMs Bacillus cytotoxicus NVH 391 98, a genome-scale metabolic model of Bacillus cytotoxicus NVH 391 98. It holds 9 reactions and 5 genes.
The model file names no subsystems; reactions are grouped by the subsystem or pathway that their identifiers have in BiGG, VMH, KEGG or MetaCyc, so a group may be only a fragment of its pathway.

reaction | equation | compartment | EC | gene rule | PMID
ALLTN: Allantoinase | Allantoin + H2O → Allantoate + H+ | cytosol | 3.5.2.5 | WP_011983548.1 | -
CBMKr: Carbamate kinase | ATP + CO2 + Ammonium ⇌ ADP + Carbamoyl phosphate + 2 H+ | cytosol | 2.7.2.2 | WP_011983467.1 | -
N2OR: Nitrous oxide reductase (nadh) | H+ + Nitrous oxide + NADH → H2O + NAD+ + Nitrogen | cytosol | 1.7.99.6 | WP_012094161.1 | -
NO3R1bpp: Nitrate reductase (Ubiquinol-8) | Ubiquinol-8 [cytosol] + Nitrate [periplasm] → Ubiquinone-8 [cytosol] + H2O [periplasm] + Nitrite [periplasm] | several | - | - | -
NTRIR3pp: Nitrite Reductase (Ubiquinole-8, periplasm) | 3 Ubiquinol-8 [cytosol] + 2 H+ [periplasm] + Nitrite [periplasm] → 3 Ubiquinone-8 [cytosol] + 2 H2O [periplasm] + Ammonium [periplasm] | several | - | - | -
NODOx: Nitric oxide dioxygenase | NADH + 2 Nitric oxide + 2 O2 → H+ + NAD+ + 2 Nitrate | cytosol | 1.14.12.17 | WP_011984249.1 | -
NODOy: Nitric oxide dioxygenase | NADPH + 2 Nitric oxide + 2 O2 → H+ + NADP+ + 2 Nitrate | cytosol | 1.14.12.17 | WP_011984249.1 | -
NOR_syn: Ferredoxin-Nitrite Reductase | 8 H+ + Nitrite + 6 Reduced ferredoxin → 2 H2O + Ammonium + 6 Oxidized ferredoxin | cytosol | 1.7.7.1 | WP_011984224.1 | -
UGLYCH: Ureidoglycolate hydrolase | 2 H+ + H2O + (-)-Ureidoglycolate → CO2 + Glyoxylate + 2 Ammonium | cytosol | 3.5.3.19 | - | -

Genes: WP_011983548.1, WP_011983467.1, WP_012094161.1, WP_011984249.1, WP_011984224.1